Path2Models BMID000000141870: Inositol phosphate metabolism
Organism: Bacillus cellulosilyticus (strain ATCC 21833 / DSM 2522 / FERM P-1141 / JCM 9156 / N-4)
9 reactions and 8 genes.
The model assigns no subsystems; reactions are grouped by the KEGG pathway of their KEGG reaction, so a group may be only a fragment of its pathway. Arrows are two-way because the pipeline did not curate directions.

1. D-glyceraldehyde-3-phosphate aldose-ketose-isomerase, EC 5.3.1.1
   glycerone phosphate <=> D-glyceraldehyde 3-phosphate  (intracellular)
   Genes: Bcell_3518 or MetaCyc_GHTT_3627_MONOMER

2. 1D-myo-Inositol 4-phosphate phosphohydrolase, EC 3.1.3.25
   H2O + 1D-myo-inositol 4-phosphate(2-) <=> myo-inositol + phosphate  (intracellular)
   Genes: Bcell_2654

3. 1D-myo-Inositol 3-phosphate phosphohydrolase, EC 3.1.3.25
   H2O + 1D-myo-inositol 3-phosphate(2-) <=> myo-inositol + phosphate  (intracellular)
   Genes: Bcell_2654 or MetaCyc_GHTT_2738_MONOMER

4. 1D-myo-Inositol 1-phosphate phosphohydrolase, EC 3.1.3.25
   H2O + 1D-myo-inositol 1-phosphate(2-) <=> myo-inositol + phosphate  (intracellular)
   Genes: Bcell_2654 or MetaCyc_GHTT_2738_MONOMER

5. 2,4,6/3,5-Pentahydroxycyclohexanone hydro-lyase, EC 4.2.1.44
   H(+) + 3D-3,5/4-trihydroxycyclohexane-1,2-dione + H2O <=> 2,4,6/3,5-pentahydroxycyclohexanone  (intracellular)
   Genes: Bcell_0372

6. 1D-myo-inositol-3-phosphate lyase (isomerizing), EC 5.5.1.4
   beta-D-glucose 6-phosphate(2-) <=> 1D-myo-inositol 3-phosphate(2-)  (intracellular)

7. 3-Oxopropanoate:NAD+ oxidoreductase (decarboxylating, CoA-acetylating), EC 1.2.1.-, 1.2.1.18, 1.2.1.27
   CoA + 3-oxopropanoate + NAD(+) <=> NADH(2-) + CO(2) + acetyl-CoA(4-)  (intracellular)
   Genes: Bcell_1317 or MetaCyc_GHTT_1382_MONOMER

8. 3-Oxopropanoate:NADP+ oxidoreductase (decarboxylating, CoA-acetylating), EC 1.2.1.-, 1.2.1.18
   CO(2) + acetyl-CoA(4-) + NADPH <=> CoA + 3-oxopropanoate + NADP(+)  (intracellular)
   Genes: Bcell_1317

9. 2-Deoxy-5-keto-D-gluconic acid 6-phosphate Dihydroxyacetone phosphate-lyase, EC 4.1.2.13, 4.1.2.29
   3-oxopropanoate + glycerone phosphate <=> 6-phosphonato-5-dehydro-2-deoxy-D-gluconate(3-)  (intracellular)
   Genes: MetaCyc_GHTT_4212_MONOMER